glycerol-3-phosphate to fumarate electron transfer in Phenylobacterium zucineum
Subsystem of Phenylobacterium-zucineum (paromita98/RECONSTRUCTION-OF-GENOME-SCALE-METABOLIC-MODEL), a genome-scale metabolic model of Phenylobacterium zucineum. It holds 6 reactions and 2 genes.

- Fumarate + Menaquinol 8 -> Succinate + Menaquinone 8 in the cytosol. fumarate reductase (EC 1.3.5.1), encoded by NC_011144_1_209080_210864 or NC_011144_1_210980_211666.
- Succinate + Ubiquinone-8 -> Fumarate + Ubiquinol-8 in the cytosol. fumarate reductase complex (i.e. FRD, involved in anaerobic respiration, repressed in aerobic respiration) (EC 1.3.5.1), encoded by NC_011144_1_209080_210864 or NC_011144_1_210980_211666.
- Fumarate + 2-Demethylmenaquinol 8 -> Succinate + 2-Demethylmenaquinone 8 in the cytosol. fumarate reductase (EC 1.3.5.1), encoded by NC_011144_1_209080_210864 or NC_011144_1_210980_211666.
- Succinate + Ubiquinone-6 -> Fumarate + Ubiquinol-6 in the cytosol. Succinic dehydrogenase (EC 1.3.5.1), encoded by NC_011144_1_209080_210864 or NC_011144_1_210980_211666.
- Fumarate [cytosol] + mql7 [extracellular space] <-> Succinate [cytosol] + Menaquinone 7 [extracellular space]. succinate dehydrogenase (menaquinol 7:0 proton) (EC 1.3.5.1), encoded by NC_011144_1_209080_210864 or NC_011144_1_210980_211666.
- Fumarate [cytosol] + methymenaquinol 7 [extracellular space] -> Succinate [cytosol] + methylmenaquinone 7 [extracellular space]. succinate dehydrogenase (methylmenaquinol 7: 0proton) (EC 1.3.5.1), encoded by NC_011144_1_209080_210864 or NC_011144_1_210980_211666.

Genes: NC_011144_1_209080_210864, NC_011144_1_210980_211666